AGORA2 Bacillus wiedmannii BAG6X1 1: Valine, leucine, and isoleucine metabolism
Organism: Bacillus wiedmannii BAG6X1 1
43 reactions and 44 genes.

- 2-methylbutanoyl-CoA(4-) + dihydrolipoamide <-> S-(2-Methylbutanoyl)-dihydrolipoamide + Coenzyme A in the cytosol. (S)-2-methylbutanoyl-CoA:enzyme N6-(dihydrolipoyl)lysine S-(2-methylbutanoyl)transferase (EC 2.3.1.168), encoded by Bacillus_wiedmannii_BAG6X1_1__.RAST.CDS.3870.
- dihydrolipoamide + Isovaleryl-CoA <-> S-(2-Methylbutanoyl)-dihydrolipoamide + Coenzyme A in the cytosol. 3-methylbutanoyl-CoA:enzyme N6-(dihydrolipoyl)lysine (EC 2.3.1.168), encoded by Bacillus_wiedmannii_BAG6X1_1__.RAST.CDS.3870.
- 2-Methyl-1-hydroxybutyl-TPP + lipoamide <-> S-(2-Methylbutanoyl)-dihydrolipoamide + Thiamine diphosphate in the cytosol. LPAMMBT2 (EC 1.2.4.4), encoded by Bacillus_wiedmannii_BAG6X1_1__.RAST.CDS.3871 and Bacillus_wiedmannii_BAG6X1_1__.RAST.CDS.3872.
- 3-methyl-2-oxobutanoate + proton + Thiamine diphosphate -> 2-Methyl-1-hydroxypropyl-TPP + Carbon dioxide in the cytosol. Branched-chain alpha-keto acid dehydrogenase, E1 component, beta subunit (EC 1.2.4.4), encoded by Bacillus_wiedmannii_BAG6X1_1__.RAST.CDS.3871 and Bacillus_wiedmannii_BAG6X1_1__.RAST.CDS.3872.
- 2-Methyl-1-hydroxypropyl-TPP + lipoamide <-> S-(2-Methylpropanoyl)-dihydrolipoamide + Thiamine diphosphate in the cytosol. LPAMMPT (EC 1.2.4.4), encoded by Bacillus_wiedmannii_BAG6X1_1__.RAST.CDS.3871 and Bacillus_wiedmannii_BAG6X1_1__.RAST.CDS.3872.
- dihydrolipoamide + isobutyryl-CoA(4-) <-> S-(2-Methylpropanoyl)-dihydrolipoamide + Coenzyme A in the cytosol. 2-methylpropanoyl-coa[c]:enzyme N6-(dihydrolipoyl)lysine (EC 2.3.1.168), encoded by Bacillus_wiedmannii_BAG6X1_1__.RAST.CDS.3870.
- 3-methyl-2-oxopentanoate + proton + Thiamine diphosphate -> 2-Methyl-1-hydroxybutyl-TPP + Carbon dioxide in the cytosol. 3 methyl 2 oxopentanoate decarboxylase (EC 1.2.4.4), encoded by Bacillus_wiedmannii_BAG6X1_1__.RAST.CDS.3872 and Bacillus_wiedmannii_BAG6X1_1__.RAST.CDS.3871.
- 4-methyl-2-oxopentanoate + proton + Thiamine diphosphate -> 3-Methyl-1-hydroxybutyl-TPP + Carbon dioxide in the cytosol. 4-methyl-2-oxopentanoate decarboxylase (EC 1.2.4.4), encoded by Bacillus_wiedmannii_BAG6X1_1__.RAST.CDS.3871 and Bacillus_wiedmannii_BAG6X1_1__.RAST.CDS.3872.
- 3-Methyl-1-hydroxybutyl-TPP + lipoamide <-> S-(3-Methylbutanoyl)-dihydrolipoamide + Thiamine diphosphate in the cytosol. LPAMMBT (EC 1.2.4.4), encoded by Bacillus_wiedmannii_BAG6X1_1__.RAST.CDS.3872 and Bacillus_wiedmannii_BAG6X1_1__.RAST.CDS.3871.
- 2-Oxobutanoate + Hydroxy ethyl Thiamin diphosphate <-> (S)-2-Aceto-2-hydroxybutanoate + Thiamine diphosphate in the cytosol. (S)-2-Aceto-2-hydroxybutanoate pyruvate-lyase (carboxylating) (EC 2.2.1.6), encoded by 1053194.3.1261_6.peg or 1053194.3.1262_8.peg or 1053194.3.863_6.peg or 1053194.3.864_7.peg.
- (S)-2-Aceto-2-hydroxybutanoate <-> (R)-3-Hydroxy-3-methyl-2-oxopentanoate in the cytosol. (S)-2-Aceto-2-hydroxybutanoate isomerase (EC 1.1.1.86, 5.4.99.3), encoded by Bacillus_wiedmannii_BAG6X1_1__.RAST.CDS.872 or Bacillus_wiedmannii_BAG6X1_1__.RAST.CDS.1268.
- (R)-2,3-Dihydroxy-3-methylpentanoate + Nicotinamide adenine dinucleotide phosphate <-> (R)-3-Hydroxy-3-methyl-2-oxopentanoate + proton + Nicotinamide adenine dinucleotide phosphate - reduced in the cytosol. (R)-2,3-Dihydroxy-3-methylpentanoate:NADP+ oxidoreductase (EC 1.1.1.86), encoded by Bacillus_wiedmannii_BAG6X1_1__.RAST.CDS.1268 or Bacillus_wiedmannii_BAG6X1_1__.RAST.CDS.872.
- (S)-2-Aceto-2-hydroxybutanoate + proton + Nicotinamide adenine dinucleotide phosphate - reduced <-> (R)-2,3-Dihydroxy-3-methylpentanoate + Nicotinamide adenine dinucleotide phosphate in the cytosol. ketol-acid reductoisomerase (2-Acetolactate) (EC 1.1.1.86), encoded by 1053194.3.1263.peg or 1053194.3.865.peg.
- (R)-2,3-Dihydroxy-3-methylpentanoate -> 3-methyl-2-oxopentanoate + Water in the cytosol. Dihydroxy-acid dehydratase (2,3-dihydroxy-3-methylpentanoate) (EC 4.2.1.9), encoded by 1053194.3.1264.peg.
- 2-Oxoglutarate + L-isoleucine <-> 3-methyl-2-oxopentanoate + L-glutamate in the cytosol. Isoleucine Transaminase (EC 2.6.1.42), encoded by 1053194.3.1260_18.peg or 1053194.3.862_18.peg.
- 2-Oxoglutarate + L-leucine <-> 4-methyl-2-oxopentanoate + L-glutamate in the cytosol. Leucine Transaminase (EC 2.6.1.42, 2.6.1.6, 2.6.1.67), encoded by 1053194.3.1260_18.peg or 1053194.3.862_18.peg.
- 2-Oxoglutarate + L-valine <-> 3-methyl-2-oxobutanoate + L-glutamate in the cytosol. Valine Transaminase (EC 2.6.1.42, 2.6.1.6), encoded by 1053194.3.1260_18.peg or 1053194.3.862_18.peg.
- 3-Carboxy-3-hydroxy-4-methylpentanoate + Coenzyme A + proton <-> 3-methyl-2-oxobutanoate + Acetyl-CoA + Water in the cytosol. 3-methyl-2-oxobutanoate synthase (EC 2.3.3.13, 4.1.3.12), encoded by 1053194.3.866.peg.
- Water + Nicotinamide adenine dinucleotide + L-valine <-> 3-methyl-2-oxobutanoate + proton + Nicotinamide adenine dinucleotide - reduced + Ammonium in the cytosol. Valine dehydrogenase (NAD+) (EC 1.4.1.23), encoded by 1053194.3.3816.peg.
- proton + Pyruvate + Thiamine diphosphate -> Carbon dioxide + Hydroxy ethyl Thiamin diphosphate in the cytosol. pyruvatethiamin diphosphate acetaldehydetransferase (EC 2.2.1.6), encoded by Bacillus_wiedmannii_BAG6X1_1__.RAST.CDS.1988 or ((Bacillus_wiedmannii_BAG6X1_1__.RAST.CDS.1267 or Bacillus_wiedmannii_BAG6X1_1__.RAST.CDS.871) and (Bacillus_wiedmannii_BAG6X1_1__.RAST.CDS.870 or Bacillus_wiedmannii_BAG6X1_1__.RAST.CDS.1266)) or Bacillus_wiedmannii_BAG6X1_1__.RAST.CDS.323 or (Bacillus_wiedmannii_BAG6X1_1__.RAST.CDS.3673 and Bacillus_wiedmannii_BAG6X1_1__.RAST.CDS.3672).
- (S)-2-Acetolactate + Thiamine diphosphate <-> Hydroxy ethyl Thiamin diphosphate + Pyruvate in the cytosol. 2-Acetolactate pyruvate-lyase (carboxylating) (EC 2.2.1.6), encoded by 1053194.3.1261_6.peg or 1053194.3.1262_8.peg or 1053194.3.863_6.peg or 1053194.3.864_7.peg.
- S-Acetyldihydrolipoamide + Thiamine diphosphate -> Hydroxy ethyl Thiamin diphosphate + lipoamide in the cytosol. Lipoamide synthase (EC 1.2.4.1), encoded by Bacillus_wiedmannii_BAG6X1_1__.RAST.CDS.3672 and Bacillus_wiedmannii_BAG6X1_1__.RAST.CDS.3673.
- (S)-3-Hydroxyisobutyryl-CoA + Water -> 3-hydroxy-2-methylpropanoate + Coenzyme A + proton in the cytosol. 3-hydroxyisobutyryl-CoA hydrolase (EC 3.1.2.4), encoded by Bacillus_wiedmannii_BAG6X1_1__.RAST.CDS.1831.
- 3-hydroxy-2-methylpropanoate + Nicotinamide adenine dinucleotide -> 2-methyl-3-oxopropanoate + proton + Nicotinamide adenine dinucleotide - reduced in the cytosol. 3 hydroxyisobutyrate dehydrogenase (EC 1.1.1.31), encoded by Bacillus_wiedmannii_BAG6X1_1__.RAST.CDS.1828 or Bacillus_wiedmannii_BAG6X1_1__.RAST.CDS.4748.
- 2-methyl-3-oxopropanoate + Coenzyme A + Nicotinamide adenine dinucleotide -> Carbon dioxide + Nicotinamide adenine dinucleotide - reduced + Propanoyl-CoA in the cytosol. methylmalonate-semialdehyde dehydrogenase (EC 1.2.1.27), encoded by Bacillus_wiedmannii_BAG6X1_1__.RAST.CDS.1829.
- 2 2-methylbutanoyl-CoA(4-) + O2 -> 2 2-methylcrotonoyl-CoA(4-) + 2 Water in the cytosol. (S)-2-methylbutanoyl-CoA:oxygen 2,3-oxidoreductase (EC 1.3.8.1), encoded by Bacillus_wiedmannii_BAG6X1_1__.RAST.CDS.1827 or Bacillus_wiedmannii_BAG6X1_1__.RAST.CDS.5085 or Bacillus_wiedmannii_BAG6X1_1__.RAST.CDS.4744 or Bacillus_wiedmannii_BAG6X1_1__.RAST.CDS.2640 or Bacillus_wiedmannii_BAG6X1_1__.RAST.CDS.5086.
- Flavin adenine dinucleotide oxidized + Isovaleryl-CoA <-> 3-methylbut-2-enoyl-CoA(4-) + Flavin adenine dinucleotide reduced in the cytosol. 3-Methylbutanoyl-CoA:(acceptor) 2,3-oxidoreductase (EC 1.3.8.4), encoded by Bacillus_wiedmannii_BAG6X1_1__.RAST.CDS.2043.
- 3-methylbut-2-enoyl-CoA(4-) + ATP + Bicarbonate <-> trans-3-methylglutaconyl-CoA(5-) + ADP + proton + hydrogenphosphate in the cytosol. Methylcrotonyl-CoA carboxylase (EC 6.4.1.4), encoded by Bacillus_wiedmannii_BAG6X1_1__.RAST.CDS.2048 and Bacillus_wiedmannii_BAG6X1_1__.RAST.CDS.2044.
- Hydroxymethylglutaryl-CoA <-> trans-3-methylglutaconyl-CoA(5-) + Water in the cytosol. (S)-3-Hydroxy-3-methylglutaryl-CoA hydro-lyase (EC 4.2.1.18), encoded by Bacillus_wiedmannii_BAG6X1_1__.RAST.CDS.2047.
- 2 isobutyryl-CoA(4-) + O2 -> 2 2-Methylprop-2-enoyl-CoA + 2 Water in the cytosol. acyl-CoA dehydrogenase (Isobutiryl-CoA) (EC 1.3.8.1), encoded by Bacillus_wiedmannii_BAG6X1_1__.RAST.CDS.5086 or Bacillus_wiedmannii_BAG6X1_1__.RAST.CDS.2640 or Bacillus_wiedmannii_BAG6X1_1__.RAST.CDS.4744 or Bacillus_wiedmannii_BAG6X1_1__.RAST.CDS.5085 or Bacillus_wiedmannii_BAG6X1_1__.RAST.CDS.1827.
- (R)-2,3-Dihydroxy-3-methylbutanoate -> 3-methyl-2-oxobutanoate + Water in the cytosol. dihydroxy-acid dehydratase (2,3-dihydroxy-3-methylbutanoate) (EC 4.2.1.9), encoded by 1053194.3.1264.peg.
- D-erythro-3-Methylmalate + Nicotinamide adenine dinucleotide -> 2-Oxobutanoate + Carbon dioxide + Nicotinamide adenine dinucleotide - reduced in the cytosol. (2R,3S)-3-methylmalate:NAD+ oxidoreductase, encoded by 1053194.3.867.peg.
- 3-Carboxy-2-hydroxy-4-methylpentanoate + Nicotinamide adenine dinucleotide <-> 3-Carboxy-4-methyl-2-oxopentanoate + proton + Nicotinamide adenine dinucleotide - reduced in the cytosol. 3-isopropylmalate dehydrogenase (EC 1.1.1.85), encoded by 1053194.3.867.peg.
- 3-Carboxy-4-methyl-2-oxopentanoate + proton -> 4-methyl-2-oxopentanoate + Carbon dioxide in the cytosol. 2-Oxo-4-methyl-3-carboxypentanoate decarboxylation (EC 1.1.1.85), no gene assigned.
- 3-Carboxy-2-hydroxy-4-methylpentanoate <-> 2-Isopropylmaleate + Water in the cytosol. 3-isopropylmalate dehydratase (EC 4.2.1.33), encoded by 1053194.3.868_15.peg or 1053194.3.869_16.peg.
- 2-Isopropylmaleate + Water <-> 3-Carboxy-3-hydroxy-4-methylpentanoate in the cytosol. 2-isopropylmalate hydratase (EC 4.2.1.33), encoded by 1053194.3.868_15.peg or 1053194.3.869_16.peg.
- (R)-2,3-Dihydroxy-3-methylbutanoate + Nicotinamide adenine dinucleotide phosphate <-> (S)-2-Acetolactate + proton + Nicotinamide adenine dinucleotide phosphate - reduced in the cytosol. ketol-acid reductoisomerase (2,3-dihydroxy-3-methylbutanoate) (EC 1.1.1.86), encoded by 1053194.3.1263.peg or 1053194.3.865.peg.
- (S)-2-Acetolactate <-> 2-Oxo-3-hydroxyisovalerate in the cytosol. (S)-2-Acetolactate isomerase (EC 5.4.99.3, 1.1.1.86), encoded by 1053194.3.1263.peg or 1053194.3.865.peg.
- (R)-2,3-Dihydroxy-3-methylbutanoate + Nicotinamide adenine dinucleotide phosphate <-> 2-Oxo-3-hydroxyisovalerate + proton + Nicotinamide adenine dinucleotide phosphate - reduced in the cytosol. ketol-acid reductoisomerase (2,3-dihydroxy-3-methylbutanoate) (EC 1.1.1.86), encoded by 1053194.3.1263.peg or 1053194.3.865.peg.
- Water + L-leucine + Nicotinamide adenine dinucleotide -> 4-methyl-2-oxopentanoate + proton + Nicotinamide adenine dinucleotide - reduced + Ammonium in the cytosol. L-leucine:NAD+ oxidoreductase(deaminating) irreversible, encoded by 1053194.3.3816.peg.
- Water + L-isoleucine + Nicotinamide adenine dinucleotide -> 3-methyl-2-oxopentanoate + proton + Nicotinamide adenine dinucleotide - reduced + Ammonium in the cytosol. ile-L[c]:nad[c]+ oxidoreductase(deaminating) irreversible, encoded by 1053194.3.3816.peg.
- 2-methylacetoacetyl-CoA(4-) + Coenzyme A -> Acetyl-CoA + Propanoyl-CoA in the cytosol. 2-Methylacetyl-CoA thiolase (EC 2.3.1.16), encoded by Bacillus_wiedmannii_BAG6X1_1__.RAST.CDS.5088 or (Bacillus_wiedmannii_BAG6X1_1__.RAST.CDS.4747 or Bacillus_wiedmannii_BAG6X1_1__.RAST.CDS.3728 or Bacillus_wiedmannii_BAG6X1_1__.RAST.CDS.3302).
- Coenzyme A + 3-oxopropanoate + Nicotinamide adenine dinucleotide -> Acetyl-CoA + Carbon dioxide + Nicotinamide adenine dinucleotide - reduced in the cytosol. methylmalonate-semialdehyde dehydrogenase (malonic semialdehyde) (EC 1.2.1.27), encoded by Bacillus_wiedmannii_BAG6X1_1__.RAST.CDS.1829.

Genes: Bacillus_wiedmannii_BAG6X1_1__.RAST.CDS.1268, Bacillus_wiedmannii_BAG6X1_1__.RAST.CDS.872, Bacillus_wiedmannii_BAG6X1_1__.RAST.CDS.3870, Bacillus_wiedmannii_BAG6X1_1__.RAST.CDS.1831, Bacillus_wiedmannii_BAG6X1_1__.RAST.CDS.3871, Bacillus_wiedmannii_BAG6X1_1__.RAST.CDS.3872, 1053194.3.866.peg, 1053194.3.1261_6.peg, 1053194.3.1262_8.peg, 1053194.3.863_6.peg, 1053194.3.864_7.peg, Bacillus_wiedmannii_BAG6X1_1__.RAST.CDS.1988, Bacillus_wiedmannii_BAG6X1_1__.RAST.CDS.1267, Bacillus_wiedmannii_BAG6X1_1__.RAST.CDS.871, Bacillus_wiedmannii_BAG6X1_1__.RAST.CDS.870, Bacillus_wiedmannii_BAG6X1_1__.RAST.CDS.1266, Bacillus_wiedmannii_BAG6X1_1__.RAST.CDS.323, Bacillus_wiedmannii_BAG6X1_1__.RAST.CDS.3673, Bacillus_wiedmannii_BAG6X1_1__.RAST.CDS.3672, Bacillus_wiedmannii_BAG6X1_1__.RAST.CDS.1827, Bacillus_wiedmannii_BAG6X1_1__.RAST.CDS.5085, Bacillus_wiedmannii_BAG6X1_1__.RAST.CDS.4744, Bacillus_wiedmannii_BAG6X1_1__.RAST.CDS.2640, Bacillus_wiedmannii_BAG6X1_1__.RAST.CDS.5086, Bacillus_wiedmannii_BAG6X1_1__.RAST.CDS.2043, 1053194.3.1263.peg, 1053194.3.865.peg, 1053194.3.1264.peg, Bacillus_wiedmannii_BAG6X1_1__.RAST.CDS.1828, Bacillus_wiedmannii_BAG6X1_1__.RAST.CDS.4748, 1053194.3.1260_18.peg, 1053194.3.862_18.peg, 1053194.3.867.peg, 1053194.3.868_15.peg, 1053194.3.869_16.peg, 1053194.3.3816.peg, Bacillus_wiedmannii_BAG6X1_1__.RAST.CDS.5088, Bacillus_wiedmannii_BAG6X1_1__.RAST.CDS.4747, Bacillus_wiedmannii_BAG6X1_1__.RAST.CDS.3728, Bacillus_wiedmannii_BAG6X1_1__.RAST.CDS.3302, Bacillus_wiedmannii_BAG6X1_1__.RAST.CDS.2048, Bacillus_wiedmannii_BAG6X1_1__.RAST.CDS.2044, Bacillus_wiedmannii_BAG6X1_1__.RAST.CDS.2047, Bacillus_wiedmannii_BAG6X1_1__.RAST.CDS.1829